Murein Recycling in an organism or community that the file does not name
Subsystem of GCF_001425485 (apachecolab/GEM-Generation-Pipeline), a genome-scale metabolic model of an organism or community that the file does not name. It holds 32 reactions and 36 genes.
The model file names no subsystems; reactions are grouped by the subsystem or pathway that their identifiers have in BiGG, VMH, KEGG or MetaCyc, so a group may be only a fragment of its pathway.

1. Murein D,D-endopeptidase (murein3px4p) (periplasm)
   H2O + Two disacharide linked murein units, tripeptide crosslinked tetrapeptide (A2pm->D-ala) (middle of chain) -> Two linked disacharide tetrapeptide and tripeptide murein units (uncrosslinked, middle of chain)  (periplasm)
   Genes: WP_056688448.1 or WP_056696314.1 or WP_056697158.1

2. Murein lytic transglycosylase (murein4p3p) (periplasm)
   Two linked disacharide tetrapeptide and tripeptide murein units (uncrosslinked, middle of chain) -> N-Acetyl-D-glucosamine(anhydrous)N-Acetylmuramyl-tripeptide + N-Acetyl-D-glucosamine(anhydrous)N-Acetylmuramyl-tetrapeptide  (periplasm)
   Genes: WP_056690359.1 or WP_056692630.1 or WP_056696301.1 or WP_056696609.1 or WP_056697746.1 or WP_082537396.1

3. N-Acetyl-D-glucosamine(anhydrous)N-Acetylmuramyl-tripeptide amidase (periplasm)
   N-Acetyl-D-glucosamine(anhydrous)N-Acetylmuramyl-tripeptide + H2O -> L-alanine-D-glutamate-meso-2,6-diaminoheptanedioate + N-Acetyl-D-glucosamine(anhydrous)N-Acetylmuramic acid  (periplasm)
   Genes: WP_056692189.1 or WP_056697444.1 or WP_082537005.1

4. Tripeptide (LalaDgluMdap) transport via ABC system (periplasm)
   L-alanine-D-glutamate-meso-2,6-diaminoheptanedioate [periplasm] + ATP [cytosol] + H2O [cytosol] -> L-alanine-D-glutamate-meso-2,6-diaminoheptanedioate [cytosol] + ADP [cytosol] + H+ [cytosol] + Phosphate [cytosol]
   Genes: WP_056696630.1 or WP_056696636.1 or WP_056696812.1 or WP_200944737.1 or (WP_056696630.1 and WP_056696812.1 and WP_056698116.1) or (WP_056691197.1 and WP_056691200.1 and WP_056693168.1 and WP_056694552.1 and WP_082537023.1)

5. L-alanyl-gamma-D-glutamyl-meso-diaminopimelate hydrolase
   L-alanine-D-glutamate-meso-2,6-diaminoheptanedioate + H2O -> Meso-2,6-Diaminoheptanedioate + L-alanine-D-glutamate  (cytosol)

6. L-alanyl-gamma-glutamate epimerase, EC 5.1.1.20
   L-alanine-D-glutamate <-> L-alanine-L-glutamate  (cytosol)
   Genes: WP_056693485.1

7. L-alanyl-gamma-L-glutamate peptidase, EC 3.4.13.18
   L-alanine-L-glutamate + H2O -> L-Alanine + L-Glutamate  (cytosol)
   Genes: WP_056690382.1 or WP_056697188.1

8. UDP-N-acetylmuramate:L-alanyl-gamma-D-glutamyl-meso-diaminopimelate ligase
   L-alanine-D-glutamate-meso-2,6-diaminoheptanedioate + ATP + UDP-N-acetylmuramate -> ADP + H+ + Phosphate + UDP-N-acetylmuramoyl-L-alanyl-D-gamma-glutamyl-meso-2,6-diaminopimelate  (cytosol)

9. GlcNAc-anhMurNAc transport in via proton symport (periplasm)
   N-Acetyl-D-glucosamine(anhydrous)N-Acetylmuramic acid [periplasm] + H+ [periplasm] -> N-Acetyl-D-glucosamine(anhydrous)N-Acetylmuramic acid [cytosol] + H+ [cytosol]
   Genes: WP_056700097.1

10. N-Acetyl-D-glucosamine(anhydrous)N-Acetylmuramyl beta -1,4-N-acetylglucosaminidase
   N-Acetyl-D-glucosamine(anhydrous)N-Acetylmuramic acid + H2O -> N-Acetyl-D-glucosamine + 1,6-anhydrous-N-Acetylmuramate  (cytosol)
   Genes: WP_056691925.1

11. N-acetylglucosamine kinase, EC 2.7.1.59
   N-Acetyl-D-glucosamine + ATP -> N-Acetyl-D-glucosamine 6-phosphate + ADP + H+  (cytosol)
   Genes: WP_056695266.1 or WP_056697098.1

12. 1,6-anhydrous-N-Acetylmuramate kinase
   1,6-anhydrous-N-Acetylmuramate + ATP + H2O -> N-acetylmuramate 6-phosphate + ADP + H+  (cytosol)
   Genes: WP_156382151.1

13. GlcNAc-anhMurNAc tripeptide transport in via proton symport (periplasm)
   N-Acetyl-D-glucosamine(anhydrous)N-Acetylmuramyl-tripeptide [periplasm] + H+ [periplasm] -> N-Acetyl-D-glucosamine(anhydrous)N-Acetylmuramyl-tripeptide [cytosol] + H+ [cytosol]
   Genes: WP_056700097.1

14. N-Acetyl-D-glucosamine(anhydrous)N-Acetylmuramyl-tripeptide amidase
   N-Acetyl-D-glucosamine(anhydrous)N-Acetylmuramyl-tripeptide + H2O -> L-alanine-D-glutamate-meso-2,6-diaminoheptanedioate + N-Acetyl-D-glucosamine(anhydrous)N-Acetylmuramic acid  (cytosol)
   Genes: WP_056697444.1

15. N-Acetyl-D-glucosamine(anhydrous)N-Acetylmuramyl-tripeptide beta -1,4-N-acetylglucosaminidase
   N-Acetyl-D-glucosamine(anhydrous)N-Acetylmuramyl-tripeptide + H2O -> N-Acetyl-D-glucosamine + 1,6-anhydrous-N-Acetylmuramyl-tripeptide  (cytosol)
   Genes: WP_056691925.1

16. Anhydrous-N-Acetylmuramyl-tripeptide amidase
   1,6-anhydrous-N-Acetylmuramyl-tripeptide + H2O -> L-alanine-D-glutamate-meso-2,6-diaminoheptanedioate + 1,6-anhydrous-N-Acetylmuramate  (cytosol)
   Genes: WP_056697444.1

17. N-Acetyl-D-glucosamine(anhydrous)N-Acetylmuramyl-tetrapeptide amidase (periplasm)
   N-Acetyl-D-glucosamine(anhydrous)N-Acetylmuramyl-tetrapeptide + H2O -> L-alanine-D-glutamate-meso-2,6-diaminoheptanedioate-D-alanine + N-Acetyl-D-glucosamine(anhydrous)N-Acetylmuramic acid  (periplasm)
   Genes: WP_056692189.1 or WP_056697444.1 or WP_082537005.1

18. Tetrapeptide (LalaDgluMdapDala) transport via ABC system (periplasm)
   L-alanine-D-glutamate-meso-2,6-diaminoheptanedioate-D-alanine [periplasm] + ATP [cytosol] + H2O [cytosol] -> L-alanine-D-glutamate-meso-2,6-diaminoheptanedioate-D-alanine [cytosol] + ADP [cytosol] + H+ [cytosol] + Phosphate [cytosol]
   Genes: WP_056696630.1 or WP_056696636.1 or WP_056696812.1 or WP_200944737.1 or (WP_056696630.1 and WP_056696812.1 and WP_056698116.1) or (WP_056691197.1 and WP_056691200.1 and WP_056693168.1 and WP_056694552.1) or (WP_056691197.1 and WP_056691200.1 and WP_056693168.1 and WP_056694552.1 and WP_082537023.1)

19. UDP-N-acetylmuramate:L-alanyl-gamma-D-glutamyl-meso-diaminopimelate-D-alanine ligase
   L-alanine-D-glutamate-meso-2,6-diaminoheptanedioate-D-alanine + ATP + UDP-N-acetylmuramate -> ADP + H+ + Phosphate + UDP-N-acetylmuramoyl-L-alanyl-D-gamma-glutamyl-meso-2,6-diaminopimelate-D-alanine  (cytosol)

20. UDP-N-acetylmuramoyl-L-alanyl-D-gamma-glutamyl-meso-2,6-diaminopimelate-D-alanine L,D-carboxypeptidase
   H2O + UDP-N-acetylmuramoyl-L-alanyl-D-gamma-glutamyl-meso-2,6-diaminopimelate-D-alanine -> D-Alanine + UDP-N-acetylmuramoyl-L-alanyl-D-gamma-glutamyl-meso-2,6-diaminopimelate  (cytosol)

21. GlcNAc-anhMurNAc tetrapeptide transport in via proton symport (periplasm)
   N-Acetyl-D-glucosamine(anhydrous)N-Acetylmuramyl-tetrapeptide [periplasm] + H+ [periplasm] -> N-Acetyl-D-glucosamine(anhydrous)N-Acetylmuramyl-tetrapeptide [cytosol] + H+ [cytosol]
   Genes: WP_056700097.1

22. N-Acetyl-D-glucosamine(anhydrous)N-Acetylmuramyl-tetrapeptide amidase
   N-Acetyl-D-glucosamine(anhydrous)N-Acetylmuramyl-tetrapeptide + H2O -> L-alanine-D-glutamate-meso-2,6-diaminoheptanedioate-D-alanine + N-Acetyl-D-glucosamine(anhydrous)N-Acetylmuramic acid  (cytosol)
   Genes: WP_056697444.1

23. N-Acetyl-D-glucosamine(anhydrous)N-Acetylmuramyl-tetrapeptide beta -1,4-N-acetylglucosaminidase
   N-Acetyl-D-glucosamine(anhydrous)N-Acetylmuramyl-tetrapeptide + H2O -> N-Acetyl-D-glucosamine + 1,6-anhydrous-N-Acetylmuramyl-tetrapeptide  (cytosol)
   Genes: WP_056691925.1

24. Anhydrous-N-Acetylmuramyl-tetrapeptide amidase
   1,6-anhydrous-N-Acetylmuramyl-tetrapeptide + H2O -> L-alanine-D-glutamate-meso-2,6-diaminoheptanedioate-D-alanine + 1,6-anhydrous-N-Acetylmuramate  (cytosol)
   Genes: WP_056697444.1

25. Murein D,D-endopeptidase (murein5px4p) (periplasm)
   H2O + Two disacharide linked murein units, pentapeptide crosslinked tetrapeptide (A2pm->D-ala) (middle of chain) -> Two linked disacharide pentapeptide and tetrapeptide murein units (uncrosslinked, middle of chain)  (periplasm)
   Genes: WP_056688448.1 or WP_056696314.1 or WP_056697158.1

26. Murein D,D-endopeptidase (murein4px4px4p) (periplasm)
   H2O + Three disacharide linked murein units (tetrapeptide crosslinked tetrapeptide (A2pm->D-ala) & tetrapeptide corsslinked tetrapeptide (A2pm->D-ala)) (middle of chain) -> Three disacharide linked murein units (tetrapeptide crosslinked tetrapeptide (A2pm->D-ala), one uncrosslinked tetrapaptide) (middle of chain)  (periplasm)
   Genes: WP_056688448.1 or WP_056696314.1 or WP_056697158.1

27. Murein lytic transglycosylase (murein4px4p4p) (periplasm)
   Three disacharide linked murein units (tetrapeptide crosslinked tetrapeptide (A2pm->D-ala), one uncrosslinked tetrapaptide) (middle of chain) -> N-Acetyl-D-glucosamine(anhydrous)N-Acetylmuramyl-tetrapeptide + Two disacharide linked murein units, tetrapeptide corsslinked tetrapeptide (A2pm->D-ala) (middle of chain)  (periplasm)
   Genes: WP_056690359.1 or WP_056692630.1 or WP_056696301.1 or WP_056696609.1 or WP_056697746.1 or WP_082537396.1

28. Murein D,D-endopeptidase (murein4px4p) (periplasm)
   H2O + Two disacharide linked murein units, tetrapeptide corsslinked tetrapeptide (A2pm->D-ala) (middle of chain) -> Two linked disacharide tetrapeptide murein units (uncrosslinked, middle of chain)  (periplasm)
   Genes: WP_056688448.1 or WP_056696314.1 or WP_056697158.1

29. Murein lytic transglycosylase (murein4p4p) (periplasm)
   Two linked disacharide tetrapeptide murein units (uncrosslinked, middle of chain) -> 2 N-Acetyl-D-glucosamine(anhydrous)N-Acetylmuramyl-tetrapeptide  (periplasm)
   Genes: WP_056690359.1 or WP_056692630.1 or WP_056696301.1 or WP_056696609.1 or WP_056697746.1 or WP_082537396.1

30. Murein L,D-endopeptidase (murein3px3p) (periplasm)
   H2O + Two disacharide linked murein units, tripeptide crosslinked tripeptide (A2pm->A2pm) (middle of chain) -> Two linked disacharide tripeptide murein units (uncrosslinked, middle of chain)  (periplasm)
   Genes: WP_056688448.1 or WP_056688902.1 or WP_056691593.1 or WP_056694610.1 or WP_056694612.1 or WP_056694945.1 or WP_082537050.1

31. Murein lytic transglycosylase (murein3p3p) (periplasm)
   Two linked disacharide tripeptide murein units (uncrosslinked, middle of chain) -> 2 N-Acetyl-D-glucosamine(anhydrous)N-Acetylmuramyl-tripeptide  (periplasm)
   Genes: WP_056690359.1 or WP_056692630.1 or WP_056696301.1 or WP_056696609.1 or WP_056697746.1 or WP_082537396.1

32. Murein L,D-endopeptidase (murein5px3p) (periplasm)
   H2O + Two disacharide linked murein units, pentapeptide corsslinked tripeptide (A2pm->A2pm) (middle of chain) -> Two linked disacharide pentapeptide and tripeptide murein units (uncrosslinked, middle of chain)  (periplasm)
   Genes: WP_056688448.1 or WP_056688902.1 or WP_056691593.1 or WP_056694610.1 or WP_056694612.1 or WP_056694945.1 or WP_082537050.1